One subsystem of Tepidimicrobiaceae_MAG_11_testmultiplegenomes (TheMEMOLab/SalmonMicrobialGenomeAtlas_SMGA), a genome-scale metabolic model of an organism or community that the file does not name: 16 reactions and 2 genes.
The model file names no subsystems; reactions are grouped by the subsystem or pathway that their identifiers have in BiGG, VMH, KEGG or MetaCyc, so a group may be only a fragment of its pathway.

- CTP + 3-Deoxy-D-manno-2-octulosonate -> H+ + Diphosphate + CMP-3-deoxy-D-manno-octulosonate in the cytosol. CTP 3 deoxy D manno octulosonate cytidylyltransferase (EC 2.7.7.38), encoded by unknown gene.
- CMP-3-deoxy-D-manno-octulosonate + 2,3,2'3'-Tetrakis(beta-hydroxymyristoyl)-D-glucosaminyl-1,6-beta-D-glucosamine 1,4'-bisphosphate -> H+ + CMP + KDO-lipid IV(A) in the cytosol. CMP 3 deoxy D manno oct 2 ulosonate lipid IVA 3 deoxy D manno oct 2 ulosonate transferase (EC 2.4.99.12), encoded by unknown gene.
- CMP-3-deoxy-D-manno-octulosonate + KDO-lipid IV(A) -> H+ + CMP + KDO(2)-lipid IV(A) in the cytosol. CMP 3 deoxy D manno oct 2 ulosonate KDO lipid IVA 3 deoxy D manno oct 2 ulosonate transferase (EC 2.4.99.13), encoded by unknown gene.
- KDO(2)-lipid IV(A) + Dodecanoyl-ACP (n-C12:0ACP) -> ACP + KDO(2)-lipid IV(A) with laurate in the cytosol. R05146 (EC 2.3.1.-, 2.3.1.241), encoded by unknown gene.
- Myristoyl-ACP (n-C14:0ACP) + KDO(2)-lipid IV(A) with laurate -> ACP + KDO(2)-lipid (A) in the cytosol. R05075 (EC 2.3.1.-), encoded by unknown gene.
- Sedoheptulose 7-phosphate -> D-Glycero-D-manno-heptose 7-phosphate in the cytosol. D glycero beta D manno heptose 7 phosphate aldose ketose isomerase (EC 5.3.1.28), encoded by unknown gene.
- ATP + D-Glycero-D-manno-heptose 7-phosphate -> H+ + ADP + D-Glycero-D-manno-heptose 1,7-bisphosphate in the cytosol. ATP D glycero beta D manno heptose 7 phosphate 1 phosphotransferase (EC 2.7.1.167), encoded by unknown gene.
- H2O + D-Glycero-D-manno-heptose 1,7-bisphosphate -> Phosphate + D-Glycero-D-manno-heptose 1-phosphate in the cytosol. D glycero beta D manno heptose 1 7 bisphosphate 7 phosphohydrolase (EC 3.1.3.82), encoded by unknown gene.
- ATP + D-Glycero-D-manno-heptose 1-phosphate -> Diphosphate + ADP-D-glycero-D-manno-heptose in the cytosol. ATP D glycero beta D manno heptose 1 phosphate adenylyltransferase (EC 2.7.7.70), encoded by unknown gene.
- ADP-D-glycero-D-manno-heptose -> ADP-L-glycero-D-manno-heptose in the cytosol. ADP D glycero D manno heptose 6 epimerase (EC 5.1.3.20), encoded by unknown gene.
- H+ + UDP-N-acetyl-D-glucosamine + (R)-3-Hydroxytetradecanoyl-[acyl-carrier protein] -> UDP-3-O-(3-hydroxytetradecanoyl)-N-acetylglucosamine + ACP in the cytosol. 3 Hydroxytetradecanoly acyl carrier protein UDP N acetyl glucosamine 3 O 3 hydroxytetradecanoyltransferase (EC 2.3.1.129), encoded by Tepidimicrobiaceae_MAG_11__testmultiplegenomes.RAST.CDS.597 or Tepidimicrobiaceae_MAG_11__testmultiplegenomes.RAST.CDS.1908.
- H2O + UDP-3-O-(3-hydroxytetradecanoyl)-N-acetylglucosamine -> Acetate + UDP-3-O-(3-hydroxytetradecanoyl)-D-glucosamine in the cytosol. UDP 3 O 3R 3 hydroxymyristoyl N acetylglucosamine amidohydrolase (EC 3.5.1.108), encoded by unknown gene.
- UDP-3-O-(3-hydroxytetradecanoyl)-D-glucosamine + (R)-3-Hydroxytetradecanoyl-[acyl-carrier protein] -> UDP-2,3-bis(3-hydroxytetradecanoyl)glucosamine + ACP in the cytosol. 3R 3 hydroxymyristoyl acyl carrier protein UDP 3 O 3R 3 hydroxymyristoyl alpha D glucosamine N acetyltransferase (EC 2.3.1.191), encoded by unknown gene.
- H2O + UDP-2,3-bis(3-hydroxytetradecanoyl)glucosamine -> 2 H+ + UMP + 2,3-Bis(3-hydroxytetradecanoyl)-beta-D-glucosaminyl 1-phosphate in the cytosol. UDP 2 3 bis3R 3 hydroxymyristoyl alpha D glucosamine 2 3 bis3R 3 hydroxymyristoyl beta D glucosaminyl 1 phosphate phosphohydrolase (EC 3.6.1.54), encoded by unknown gene.
- UDP-2,3-bis(3-hydroxytetradecanoyl)glucosamine + 2,3-Bis(3-hydroxytetradecanoyl)-beta-D-glucosaminyl 1-phosphate -> UDP + Lipid A Disaccharide in the cytosol. UDP 2 3 bis3 hydroxytetradecanoylglucosamine 2 3 bis 3 hydroxytetradecanoyl alpha D glucosaminyl 1 phosphate 2 3 bis3 hydroxytetradecanoyl glucosaminyltransferase (EC 2.4.1.182), encoded by unknown gene.
- ATP + Lipid A Disaccharide -> H+ + ADP + 2,3,2'3'-Tetrakis(beta-hydroxymyristoyl)-D-glucosaminyl-1,6-beta-D-glucosamine 1,4'-bisphosphate in the cytosol. ATP 2 3 2 3 tetrakis3 hydroxytetradecanoyl D glucosaminyl beta D 1 6 glucosaminyl alpha phosphate 4 O phosphotransferase (EC 2.7.1.130), encoded by unknown gene.

Subsystem: Lipopolysaccharide biosynthesis